Cardiolipin Biosynthesis CL(8:0/17:0/a-21:0/25:0) (SMP0302134)

Organism: Mus musculus
Category: Metabolite Pathway / Metabolic

Summary
Cardiolipin (CL) is an important component of the inner mitochondrial membrane where it constitutes about 20% of the total lipid composition. It is essential for the optimal function of numerous enzymes that are involved in mitochondrial energy metabolism (Wikipedia). Cardiolipin biosynthesis occurs mainly in the mitochondria, but there also exists an alternative synthesis route for CDP-diacylglycerol that takes place in the endoplasmic reticulum. This second route may supplement this pathway. All membrane-localized enzymes are coloured dark green in the image. First, dihydroxyacetone phosphate (or glycerone phosphate) from glycolysis is used by the cytosolic enzyme glycerol-3-phosphate dehydrogenase [NAD(+)] to synthesize sn-glycerol 3-phosphate. Second, the mitochondrial outer membrane enzyme glycerol-3-phosphate acyltransferase esterifies an acyl-group to the sn-1 position of sn-glycerol 3-phosphate to form 1-acyl-sn-glycerol 3-phosphate (lysophosphatidic acid or LPA). Third, the enzyme 1-acyl-sn-glycerol-3-phosphate acyltransferase converts LPA into phosphatidic acid (PA or 1,2-diacyl-sn-glycerol 3-phosphate) by esterifying an acyl-group to the sn-2 position of the glycerol backbone. PA is then transferred to the inner mitochondrial membrane to continue cardiolipin synthesis. Fourth, magnesium-dependent phosphatidate cytidylyltransferase catalyzes the conversion of PA into CDP-diacylglycerol. Fifth, CDP-diacylglycerol--glycerol-3-phosphate 3-phosphatidyltransferase synthesizes phosphatidylglycerophosphate (PGP). Sixth, phosphatidylglycerophosphatase and protein-tyrosine phosphatase dephosphorylates PGP to form phosphatidylglycerol (PG). Last, cardiolipin synthase catalyzes the synthesis of cardiolipin by transferring a phosphatidyl group from a second CDP-diacylglycerol to PG. It requires a divalent metal cation cofactor.

References
PMID 3027100, PMID 3755721, PMID 3015943, PMID 1721057, PMID 16682971, PMID 16141072